De Novo Triacylglycerol Biosynthesis TG(16:0/16:0/18:3(9Z,12Z,15Z)) (SMP0016030, PW016905)

Organism: Homo sapiens
Category: Metabolic

Steps:
1. NADH + Dihydroxyacetone phosphate + Hydrogen Ion => NAD + Glycerol 3-phosphate; catalyst: Glycerol-3-phosphate dehydrogenase [NAD(+)], cytoplasmic (GPD1)
2. Palmityl-CoA + Glycerol 3-phosphate => Coenzyme A + LPA(16:0/0:0); catalyst: Glycerol-3-phosphate acyltransferase 1, mitochondrial (GPAM)
3. Palmityl-CoA + LPA(16:0/0:0) => Coenzyme A + PA(16:0/16:0); catalyst: 1-acyl-sn-glycerol-3-phosphate acyltransferase alpha (AGPAT1)
4. Water + PA(16:0/16:0) => DG(16:0/16:0/0:0) + Phosphate; catalyst: Phosphatidate phosphatase LPIN1 (LPIN1)
5. alpha-Linolenoyl-CoA + DG(16:0/16:0/0:0) => Coenzyme A + TG(16:0/16:0/18:3(9Z,12Z,15Z))[iso3]; catalyst: Diacylglycerol O-acyltransferase 1 (DGAT1)

Linked pathways:
Glycolysis via Dihydroxyacetone phosphate

Proteins:
Glycerol-3-phosphate acyltransferase 1, mitochondrial (GPAM, Q9HCL2); Glycerol-3-phosphate dehydrogenase [NAD(+)], cytoplasmic (GPD1, P21695); 1-acyl-sn-glycerol-3-phosphate acyltransferase alpha (AGPAT1, Q99943); Diacylglycerol O-acyltransferase 1 (DGAT1, O75907); Phosphatidate phosphatase LPIN1 (LPIN1, Q14693)

Metabolites:
Coenzyme A; DG(16:0/16:0/0:0); Dihydroxyacetone phosphate; Glycerol 3-phosphate; Hydrogen Ion; LPA(16:0/0:0); NAD; NADH; PA(16:0/16:0); Palmityl-CoA; Phosphate; TG(16:0/16:0/18:3(9Z,12Z,15Z))[iso3]; Water; alpha-Linolenoyl-CoA

Summary:
A triglyceride (TG, triacylglycerol, TAG, or triacylglyceride) is an ester derived from glycerol and three fatty acids. Triglycerides are the main constituents of body fat in humans and other animals, as well as vegetable fat. They are also present in the blood to enable the bidirectional transference of adipose fat and blood glucose from the liver, and are a major component of human skin oils. (Wikipedia) De novo biosynthesis of triglycerides is also known as the phosphatidic acid pathway, and it is mainly associated with the liver and adipose tissue. All membrane-localized enzymes are coloured dark green in the image. First, dihydroxyacetone phosphate (or glycerone phosphate) from glycolysis is used by the cytosolic enzyme glycerol-3-phosphate dehydrogenase [NAD(+)] to synthesize sn-glycerol 3-phosphate. Second, the mitochondrial outer membrane enzyme glycerol-3-phosphate acyltransferase esterifies an acyl-group to the sn-1 position of sn-glycerol 3-phosphate to form 1-acyl-sn-glycerol 3-phosphate (lysophosphatidic acid or LPA). The next three steps are localized to the endoplasmic reticulum membrane. The enzyme 1-acyl-sn-glycerol-3-phosphate acyltransferase converts LPA into phosphatidic acid (1,2-diacyl-sn-glycerol 3-phosphate) by esterifying an acyl-group to the sn-2 position of the glycerol backbone. Next, magnesium-dependent phosphatidate phosphatase catalyzes the conversion of phosphatidic acid into diacylglycerol. Last, the enzyme diacylglycerol O-acyltransferase synthesizes triacylglycerol from diacylglycerol and a fatty acyl-CoA.

References:
PMID 18238778, PMID 21873652, PMID 16214399, PMID 8944226, PMID 24549054, PMID 7772607, PMID 14702039, PMID 17974005